One subsystem of Model Exported from COBRA Toolbox (jensenlab/BacterAI), a genome-scale metabolic model of an organism or community that the file does not name: 18 reactions and 18 genes.
The model file names no subsystems; reactions are grouped by the subsystem or pathway that their identifiers have in BiGG, VMH, KEGG or MetaCyc, so a group may be only a fragment of its pathway.

- Phosphate + Sucrose => D-Fructose + Glucose-1-phosphate in the cytosol. Sucrose:orthophosphate alpha-D-glucosyltransferase (EC 2.4.1.7), encoded by SMU_881.
- ATP + Glucose-1-phosphate => PPi + ADPglucose in the cytosol. ATP:alpha-D-glucose-1-phosphate adenyltransferase (EC 2.7.7.27), encoded by SMU_1537 and SMU_1538.
- D-Glucose + ADPglucose => ADP + Amylose(n=2) in the cytosol. ADP-glucose:1,4-alpha-D-glucan 4-alpha-D-glucosyltransferase (EC 2.4.1.21), encoded by SMU_1536.
- ADPglucose + Amylose(n=2) => ADP + Amylose(n=3) in the cytosol. ADP-glucose:1,4-alpha-D-glucan 4-alpha-D-glucosyltransferase (EC 2.4.1.21), encoded by SMU_1536.
- ADPglucose + Amylose(n=3) => ADP + Amylose(n=4) in the cytosol. ADP-glucose:1,4-alpha-D-glucan 4-alpha-D-glucosyltransferase (EC 2.4.1.21), encoded by SMU_1536.
- ADPglucose + Amylose(n=4) => ADP + Amylose(n=5) in the cytosol. ADP-glucose:1,4-alpha-D-glucan 4-alpha-D-glucosyltransferase (EC 2.4.1.21), encoded by SMU_1536.
- Amylose(n=5) => Starch in the cytosol. 1,4-alpha-D-Glucan:1,4-alpha-D-glucan (EC 2.4.1.18), encoded by SMU_1539.
- Phosphate + Starch => Glucose-1-phosphate + Amylose(n=4) in the cytosol. 1,4-alpha-D-Glucan:orthophosphate alpha-D-glucosyltransferase (EC 2.4.1.1, 3.2.1.41), encoded by SMU_1535 or SMU_1564 or SMU_1541. Closed in the default model.
- H2O + Starch => Maltose + Dextrin(n=3) in the cytosol. 1,4-alpha-D-Glucan maltohydrolase (EC 3.2.1.1), encoded by SMU_1590.
- H2O + 2 Maltose => 2 D-Glucose + Amylose(n=2) in the cytosol. 1,4-alpha-D-Glucan:1,4-alpha-D-glucan 4-alpha-D-glycosyltransferase (EC 2.4.1.25), encoded by SMU_1565.
- D-Glucose + Sucrose => D-Fructose + Dextran(n=2) in the cytosol. Sucrose:1,4-alpha-D-glucan 4-alpha-D-glucosyltransferase (EC 2.4.1.5), encoded by SMU_1004 or SMU_1005 or SMU_910.
- Sucrose + Dextran(n=2) => D-Fructose + Dextran(n=3) in the cytosol. Sucrose:1,4-alpha-D-glucan 4-alpha-D-glucosyltransferase (EC 2.4.1.5), encoded by SMU_1004 or SMU_1005 or SMU_910.
- H2O + Maltose => 2 D-Glucose in the cytosol. alpha-D-Glucoside glucohydrolase (EC 3.2.1.20), encoded by SMU_104.
- H2O + Trehalose 6-phosphate => D-Glucose + D-glucose-6-phosphate in the cytosol. alpha,alpha-Trehalose-6-phosphate phosphoglucohydrolase (EC 3.2.1.93), encoded by SMU_2037.
- H2O + 6-Phosphosucrose => D-glucose-6-phosphate + D-Fructose in the cytosol. Sucrose 6-phosphate fructohydrolase (EC 3.2.1.26), encoded by SMU_1843.
- H2O + maltose-6-phosphate => Phosphate + Maltose in the cytosol. Amylomaltase (maltopentaose) (EC 3.1.3.90), encoded by SMU_2046c.
- 2 Sucrose => D-Glucose + Levan(n=3) in the cytosol. Sucrose:2,1-beta-D-fructan 1-beta-D-fructosyltransferase (EC 2.4.1.10), encoded by SMU_2028.
- Sucrose + Levan(n=3) => D-Glucose + Levan(n=4) in the cytosol. Sucrose:2,1-beta-D-fructan 1-beta-D-fructosyltransferase (EC 2.4.1.10), encoded by SMU_2028.

Genes: SMU_881, SMU_2037, SMU_1537, SMU_1538, SMU_1843, SMU_1004, SMU_1005, SMU_910, SMU_1539, SMU_1535, SMU_1564, SMU_1541, SMU_1536, SMU_1590, SMU_1565, SMU_2046c, SMU_2028, SMU_104

Subsystem: Starch and sucrose metabolism